One subsystem of BbovisT2Bo (maureencarey/paradigm), a genome-scale metabolic model of an organism or community that the file does not name: 5 reactions and 3 genes.
The model file names no subsystems; reactions are grouped by the subsystem or pathway that their identifiers have in BiGG, VMH, KEGG or MetaCyc, so a group may be only a fragment of its pathway.

1. Alcohol dehydrogenase  glycerol  NADP, EC 1.1.1.2, 1.1.1.72, 1.1.1.21, 1.1.1.372
   D-Glyceraldehyde + H+ + NADPH -> Glycerol + NADP+  (cytosol)
   Genes: BBOV_IV000130-t26_1-p1

2. Long-chain acyl-CoA synthetase (18:1(11Z))
   ATP + CoA + Octadecenoate (n-C18:1) -> AMP + (11Z)-octadecenoyl-coa + Diphosphate  (cytosol)
   Genes: BBOV_IV000960-t26_1-p1

3. Long-chain acyl-CoA synthetase (18:1(9Z))
   ATP + CoA + Octadecenoate (18:1(9Z)) -> AMP + (9Z)-octadecenoyl-coa + Diphosphate  (cytosol)
   Genes: BBOV_IV000960-t26_1-p1

4. Triglycerol synthesis
   0.01 1 2 Diacylglycerol yeast specific + 0.02 Decanoyl-CoA (n-C10:0CoA) + 0.06 Dodecanoyl-CoA (n-C12:0CoA) + 0.17 Hexadecenoyl-CoA (n-C16:1CoA) + 0.09 Octadecynoyl CoA n C182CoA + 0.24 Octadecenoyl-CoA (n-C18:1CoA) + 0.27 Palmitoyl-CoA (n-C16:0CoA) + 0.05 Stearoyl-CoA (n-C18:0CoA) + 0.1 Tetradecanoyl-CoA (n-C14:0CoA) -> CoA + 0.01 Triglyceride yeast specific  (cytosol)
   Genes: BBOV_IV004970-t26_1-p1

5. Long-chain acyl-CoA synthetase (18:0)
   ATP + CoA + Octadecanoate (n-C18:0) -> AMP + Octadecanoyl-coa + Diphosphate  (cytosol)
   Genes: BBOV_IV000960-t26_1-p1

Genes: BBOV_IV000130-t26_1-p1, BBOV_IV000960-t26_1-p1, BBOV_IV004970-t26_1-p1

Subsystem: Glycerolipid metabolism